One subsystem of Model Exported from COBRA Toolbox (emilpaulitz/PCM), a genome-scale metabolic model of an organism or community that the file does not name: 22 reactions and 32 genes.

1. Phosphoglucomutase, EC 5.4.2.2
   beta-D-glucose 6-phosphate ⇌ Glucose 1-phosphate  (chloroplast)
   Genes: ATZin9_5G50290

2. alpha-D-glucose 1,6-phosphomutase, EC 5.4.2.2
   2 H+, proton + Glucose 1-phosphate ⇌ D-Glucose 6-phosphate  (chloroplast)
   Genes: ATZin9_5G50290

3. D-glucose-6-phosphate aldose-ketose-isomerase, EC 5.3.1.9
   D-Glucose 6-phosphate ⇌ D-Fructose 6-phosphate  (chloroplast)
   Genes: ATZin9_4G32030

4. UDP-glucose:D-fructose-6-phosphate 2-alpha-D-glucosyltransferase, EC 2.4.1.14
   UDP-Glucose + D-Fructose 6-phosphate → Uridine diphosphate + H+, proton + Sucrose 6'-phosphate  (chloroplast)
   Genes: Potri.018G124700 or Potri.018G025100 or Potri.006G064300 or Potri.017G057800 or Potri.013G095500 or Potri.001G317600
   Note: Evidence and GPR from Uniprot or BRENDA

5. UDP-glucose:D-fructose 2-alpha-D-glucosyltransferase, EC 2.4.1.13
   UDP-Glucose + D-Fructose ⇌ Uridine diphosphate + H+, proton + Sucrose  (chloroplast)
   Genes: At5g49190
   Note: Evidence and GPR from Uniprot or BRENDA

6. UDPG pyrophosphorylase, EC 2.7.7.9
   Uridine triphosphate + H+, proton + Glucose 1-phosphate ⇌ Diphosphate, Pyrophosphate + UDP-Glucose  (chloroplast)
   Genes: ATZin9_3G51250

7. G1P adenylyltransferase, EC 2.7.7.27
   Adenosine 5-triphosphate + H+, proton + Glucose 1-phosphate → Diphosphate, Pyrophosphate + ADP-Glucose  (chloroplast)
   Genes: (ATZin9_1G14470 and At1g27680) or (ATZin9_1G14470 and ATZin9_2G22660) or (ATZin9_1G14470 and ATZin9_2G22660) or (ATZin9_1G14470 and ATZin9_5G26770) or (At1g27680 and ATZin9_5G46980) or (ATZin9_2G22660 and ATZin9_5G46980) or (ATZin9_2G22660 and ATZin9_5G46980) or (ATZin9_5G26770 and ATZin9_5G46980)

8. starch synthase, EC 2.4.1.21
   H2O, water + ADP-Glucose → Adenosine 5-diphosphate + H+, proton + Starch, X+1 glucose units  (chloroplast)
   Genes: ATZin9_3G10220 or ATZin9_5G30940

9. ATP:D-fructose 6-phosphotransferase, EC 2.7.1.1, 2.7.1.4
   Adenosine 5-triphosphate + H+, proton + D-Fructose → Adenosine 5-diphosphate + D-Fructose 6-phosphate  (chloroplast)
   Genes: At1g66430

10. starch synthase, EC 2.4.1.21
   ADP-Glucose + Starch, X+1 glucose units → Adenosine 5-diphosphate + H+, proton + Starch, X+2 glucose units  (chloroplast)
   Genes: ATZin9_3G10220 or ATZin9_5G30940

11. starch synthase, EC 2.4.1.21
   ADP-Glucose + Starch, X+2 glucose units → Adenosine 5-diphosphate + H+, proton + Starch, X+3 glucose units  (chloroplast)
   Genes: ATZin9_3G10220 or ATZin9_5G30940

12. amylase, EC 3.2.1.1, 3.2.1.2
   H2O, water + Starch, X+3 glucose units → Maltose + Starch, X+1 glucose units  (chloroplast)
   Genes: (ATZin9_1G61990 and ATZin9_2G32580) or (ATZin9_1G61990 and ATZin9_3G33040) or (ATZin9_1G61990 and ATZin9_4G11300) or (ATZin9_1G61990 and At4g15210) or (ATZin9_1G61990 and At4g17090) or (ATZin9_1G61990 and At5g18670)

13. disproportionating enzyme, EC 2.4.1.25
   Maltose + Starch, X+1 glucose units → Glucose + Starch, X+2 glucose units  (chloroplast)
   Genes: ATZin9_5G62950

14. disproportionating enzyme, EC 2.4.1.25
   Maltose + Starch, X+2 glucose units → Glucose + Starch, X+3 glucose units  (chloroplast)
   Genes: ATZin9_5G62950

15. disproportionating enzyme, EC 2.4.1.25
   2 Starch, X+3 glucose units → Glucose + Starch, X+5 glucose units  (chloroplast)
   Genes: ATZin9_5G62950

16. amylase, EC 3.2.1.1, 3.2.1.2
   H2O, water + Starch, X+5 glucose units → Maltose + Starch, X+3 glucose units  (chloroplast)
   Genes: (ATZin9_1G61990 and ATZin9_2G32580) or (ATZin9_1G61990 and ATZin9_3G33040) or (ATZin9_1G61990 and ATZin9_4G11300) or (ATZin9_1G61990 and At4g15210) or (ATZin9_1G61990 and At4g17090) or (ATZin9_1G61990 and At5g18670)

17. 1,4-alpha-D-Glucan:orthophosphate alpha-D-glucosyltransferase, EC 3.2.1.1, 2.4.1.1
   Orthophosphate + Starch, X+3 glucose units ⇌ Glucose 1-phosphate + Starch, X+2 glucose units  (chloroplast)
   Genes: ATZin9_1G61990

18. (starch) phosphorylase, EC 3.2.1.1, 2.4.1.1
   Orthophosphate + Starch, X+2 glucose units → Glucose 1-phosphate + Starch, X+1 glucose units  (chloroplast)
   Genes: ATZin9_1G61990 and At3g46970

19. ADP-glucose glucose-1-phosphohydrolase, EC 3.6.1.21
   H2O, water + ADP-Glucose → Adenosine 5-monophosphate + 2 H+, proton + Glucose 1-phosphate  (chloroplast)
   Genes: At4g11980
   Note: Imported from aragem model, gpr from Uniprot

20. sucrose glucohydrolase, EC 3.2.1.10, 3.2.1.20, 3.2.1.26, 3.2.1.48
   H2O, water + Sucrose → Glucose + D-Fructose  (chloroplast)
   Note: Evidence and GPR from Uniprot or BRENDA

21. sucrose-6F-phosphate phosphohydrolase, EC 3.1.3.24
   H2O, water + Sucrose 6'-phosphate → Orthophosphate + 2 H+, proton + Sucrose  (chloroplast)
   Genes: Potri.006G199800 or Potri.008G013300 or Potri.016G066100
   Note: Evidence and GPR from Uniprot or BRENDA

22. trehalose-6-phosphate phosphohydrolase, EC 3.1.3.12
   H2O, water + alpha,alpha'-Trehalose 6-phosphate → Orthophosphate + 2 H+, proton + alpha,alpha-Trehalose  (chloroplast)
   Genes: A0AAN7RLJ0
   Note: Imported from aragem model, gpr from Uniprot

Genes: ATZin9_4G32030, ATZin9_5G50290, ATZin9_3G51250, ATZin9_1G14470, At1g27680, ATZin9_2G22660, ATZin9_5G26770, ATZin9_5G46980, ATZin9_3G10220, ATZin9_5G30940, ATZin9_1G61990, ATZin9_2G32580, ATZin9_3G33040, ATZin9_4G11300, At4g15210, At4g17090, At5g18670, ATZin9_5G62950, At3g46970, At4g11980, At1g66430, A0AAN7RLJ0, At5g49190, Potri.006G199800, Potri.008G013300, Potri.016G066100, Potri.018G124700, Potri.018G025100, Potri.006G064300, Potri.017G057800, Potri.013G095500, Potri.001G317600

Subsystem: Starch and sucrose metabolism